Pentose phosphate pathway in Sinorhizobium meliloti BL225C
Subsystem of Sinorhizobium_meliloti_BL225C_SEED_model (diCenzo-GC/S_meliloti_pSymA_swapping), a genome-scale metabolic model of Sinorhizobium meliloti BL225C. It holds 21 reactions and 35 genes.
The model file names no subsystems; reactions are grouped by the subsystem or pathway that their identifiers have in BiGG, VMH, KEGG or MetaCyc, so a group may be only a fragment of its pathway.

1. 2-Deoxy-D-ribose 1-phosphate 1,5-phosphomutase (rxn01986_c0), EC 5.4.2.7
   deoxyribose-1-phosphate <=> deoxyribose-5-phosphate  (cytosol_0)
   Genes: Annotated_BL225C.CDS.10378

2. Deoxyribokinase (rxn01987_c0), EC 2.7.1.15
   deoxyribose-5-phosphate + ADP <=> ATP + Thyminose  (cytosol_0)
   Genes: Annotated_BL225C.CDS.7198

3. 2-Deoxy-D-ribose-5-phosphate acetaldehyde-lyase (rxn00784_c0), EC 4.1.2.4
   deoxyribose-5-phosphate <=> Glyceraldehyde3-phosphate + Acetaldehyde  (cytosol_0)
   Genes: Annotated_BL225C.CDS.12588 or Annotated_BL225C.CDS.9520

4. Sedoheptulose-7-phosphate:D-glyceraldehyde-3-phosphate (rxn01200_c0), EC 2.2.1.1
   Sedoheptulose7-phosphate + Glyceraldehyde3-phosphate <=> D-Xylulose5-phosphate + ribose-5-phosphate  (cytosol_0)
   Genes: (Annotated_BL225C.CDS.9727 or Annotated_BL225C.CDS.13179 or Annotated_BL225C.CDS.9530) or Annotated_BL225C.CDS.8584 or Annotated_BL225C.CDS.8585

5. ATP:D-ribose 5-phosphotransferase (rxn00772_c0), EC 2.7.1.15
   D-Ribose + ATP <=> ADP + ribose-5-phosphate  (cytosol_0)
   Genes: Annotated_BL225C.CDS.7198

6. ATP:D-ribose-5-phosphate pyrophosphotransferase (rxn00770_c0), EC 2.7.6.1
   ATP + ribose-5-phosphate <=> AMP + PRPP  (cytosol_0)
   Genes: Annotated_BL225C.CDS.9307

7. D-Ribose-5-phosphate ketol-isomerase (rxn00777_c0), EC 5.3.1.6
   ribose-5-phosphate <=> D-Ribulose5-phosphate  (cytosol_0)
   Genes: (Annotated_BL225C.CDS.9181 or Annotated_BL225C.CDS.13014) or Annotated_BL225C.CDS.8741

8. D-Ribulose-5-phosphate 3-epimerase (rxn01116_c0), EC 5.1.3.1
   D-Ribulose5-phosphate <=> D-Xylulose5-phosphate  (cytosol_0)
   Genes: Annotated_BL225C.CDS.8642 or Annotated_BL225C.CDS.13184

9. D-Xylulose 5-phosphate D-glyceraldehyde-3-phosphate-lyase (rxn01187_c0), EC 4.1.2.9
   H+ + Phosphate + D-Xylulose5-phosphate => Glyceraldehyde3-phosphate + Acetylphosphate + H2O  (cytosol_0)
   Genes: Annotated_BL225C.CDS.10348 or Annotated_BL225C.CDS.11287

10. Sedoheptulose-7-phosphate:D-glyceraldehyde-3-phosphate (rxn01333_c0), EC 2.2.1.2
   Sedoheptulose7-phosphate + Glyceraldehyde3-phosphate <=> D-Erythrose4-phosphate + D-fructose-6-phosphate  (cytosol_0)
   Genes: Annotated_BL225C.CDS.10001

11. 2-dehydro-3-deoxy-D-gluconate-6-phosphate (rxn03884_c0), EC 4.1.2.14
   2-Keto-3-deoxy-6-phosphogluconate <=> Glyceraldehyde3-phosphate + Pyruvate  (cytosol_0)
   Genes: (Annotated_BL225C.CDS.9515 or Annotated_BL225C.CDS.9846) and (Annotated_BL225C.CDS.9515 or Annotated_BL225C.CDS.9846)

12. D-Ribose 1,5-phosphomutase (rxn00778_c0), EC 5.4.2.7
   Ribose 1-phosphate <=> ribose-5-phosphate  (cytosol_0)
   Genes: Annotated_BL225C.CDS.10378

13. beta-D-Glucose-6-phosphate:NADP+ 1-oxoreductase (rxn01975_c0), EC 1.1.1.49
   NADP + beta-D-Glucose 6-phosphate <=> H+ + 6-phospho-D-glucono-1-5-lactone + NADPH  (cytosol_0)
   Genes: Annotated_BL225C.CDS.7456

14. 6-Phospho-D-glucono-1,5-lactone lactonohydrolase (rxn01476_c0), EC 3.1.1.31
   H2O + 6-phospho-D-glucono-1-5-lactone => H+ + 6-Phospho-D-gluconate  (cytosol_0)
   Genes: Annotated_BL225C.CDS.7455

15. 6-Phospho-D-gluconate hydro-lyase (rxn01477_c0), EC 4.2.1.12
   6-Phospho-D-gluconate => H2O + 2-Keto-3-deoxy-6-phosphogluconate  (cytosol_0)
   Genes: Annotated_BL225C.CDS.7454

16. ATP:2-dehydro-3-deoxy-D-gluconate 6-phosphotransferase (rxn01123_c0), EC 2.7.1.45
   2-keto-3-deoxygluconate + ATP <=> 2-Keto-3-deoxy-6-phosphogluconate + ADP  (cytosol_0)
   Genes: Annotated_BL225C.CDS.9365

17. 6-Phospho-D-gluconate:NADP+ 2-oxidoreductase (decarboxylating) (rxn01115_c0), EC 1.1.1.44
   NADP + 6-Phospho-D-gluconate => CO2 + D-Ribulose5-phosphate + NADPH  (cytosol_0)
   Genes: Annotated_BL225C.CDS.8877

18. ATP:D-Gluconate 6-phosphotransferase (rxn01275_c0), EC 2.7.1.12
   ATP + GLCN <=> 6-Phospho-D-gluconate + ADP  (cytosol_0)
   Genes: Annotated_BL225C.CDS.11944 or Annotated_BL225C.CDS.12689

19. D-Glucono-1,5-lactone lactonohydrolase (rxn01107_c0), EC 3.1.1.17
   H2O + Gluconolactone => H+ + GLCN  (cytosol_0)
   Genes: Annotated_BL225C.CDS.10352 or Annotated_BL225C.CDS.12938 or Annotated_BL225C.CDS.11041 or Annotated_BL225C.CDS.10962

20. D-gluconate hydro-lyase (rxn01121_c0), EC 4.2.1.39
   GLCN => 2-keto-3-deoxygluconate + H2O  (cytosol_0)
   Genes: Annotated_BL225C.CDS.10965 or Annotated_BL225C.CDS.12886

21. D-Gluconate:(acceptor) 2-oxidoreductase (rxn01279_c0), EC 1.1.99.3
   FAD + GLCN <=> 2-Dehydro-D-gluconate + FADH2  (cytosol_0)
   Genes: Annotated_BL225C.CDS.11401 or Annotated_BL225C.CDS.11402

Genes: Annotated_BL225C.CDS.9727, Annotated_BL225C.CDS.13179, Annotated_BL225C.CDS.9530, Annotated_BL225C.CDS.8584, Annotated_BL225C.CDS.8585, Annotated_BL225C.CDS.10001, Annotated_BL225C.CDS.8642, Annotated_BL225C.CDS.13184, Annotated_BL225C.CDS.10378, Annotated_BL225C.CDS.7456, Annotated_BL225C.CDS.7454, Annotated_BL225C.CDS.7198, Annotated_BL225C.CDS.9515, Annotated_BL225C.CDS.9846, Annotated_BL225C.CDS.10352, Annotated_BL225C.CDS.12938, Annotated_BL225C.CDS.11041, Annotated_BL225C.CDS.10962, Annotated_BL225C.CDS.9365, Annotated_BL225C.CDS.10965, Annotated_BL225C.CDS.12886, Annotated_BL225C.CDS.11401, Annotated_BL225C.CDS.11402, Annotated_BL225C.CDS.10348, Annotated_BL225C.CDS.11287, Annotated_BL225C.CDS.9307, Annotated_BL225C.CDS.9181, Annotated_BL225C.CDS.13014, Annotated_BL225C.CDS.8741, Annotated_BL225C.CDS.12588, Annotated_BL225C.CDS.9520, Annotated_BL225C.CDS.8877, Annotated_BL225C.CDS.11944, Annotated_BL225C.CDS.12689, Annotated_BL225C.CDS.7455